Pathway: Cyanoamino acid metabolism - Mycobacterium tuberculosis HKBS1
KEGG pathway mtq00460
Organism: Mycobacterium tuberculosis HKBS1 (Prokaryotes > Bacteria > Actinomycetota > Mycobacterium)
Derived from the reference map by orthology, which does not show that the pathway is active here.
Class: Metabolism > Metabolism of other amino acids

## Reactions
  L-Asparagine => L-Aspartate. L-Asparagine + H2O <=> L-Aspartate + Ammonia (R00485, EC 3.5.1.1). Catalysed by L-asparaginase: ansA (HKBS1_1643).
  3-Cyano-L-alanine => gamma-Glutamyl-beta-cyanoalanine. 3-Cyano-L-alanine + L-Glutamate <=> gamma-Glutamyl-beta-cyanoalanine + H2O (R03970, EC 2.3.2.2). Catalysed by gamma-glutamyltranspeptidase / glutathione hydrolase: ggtA (HKBS1_0812), ggtB (HKBS1_2532).
  3-Aminopropiononitrile => gamma-Glutamyl-beta-aminopropiononitrile. 3-Aminopropiononitrile + L-Glutamate <=> gamma-Glutamyl-beta-aminopropiononitrile + H2O (R03971, EC 2.3.2.2). Catalysed by gamma-glutamyltranspeptidase / glutathione hydrolase: ggtA, ggtB.
  Dhurrin => (S)-4-Hydroxymandelonitrile. Dhurrin + H2O <=> (S)-4-Hydroxymandelonitrile + beta-D-Glucose (R10035, EC 3.2.1.21). Catalysed by beta-glucosidase: bglS (HKBS1_0201).
  Glycine <=> L-Serine. 5,10-Methylenetetrahydrofolate + Glycine + H2O <=> Tetrahydrofolate + L-Serine (R00945, EC 2.1.2.1). Catalysed by glycine hydroxymethyltransferase: glyA2 (HKBS1_0077), glyA (HKBS1_1160).
  Prunasin => Mandelonitrile. Prunasin + H2O <=> Mandelonitrile + D-Glucose (R02558, EC 3.2.1.21). Catalysed by beta-glucosidase: bglS.
  Amygdalin => Prunasin. Prunasin + D-Glucose <=> Amygdalin + H2O (R02985, EC 3.2.1.21). Catalysed by beta-glucosidase: bglS.
  Lotaustralin => (2R)-2-Hydroxy-2-methylbutanenitrile. Lotaustralin + H2O <=> (2R)-2-Hydroxy-2-methylbutanenitrile + beta-D-Glucose (R10039, EC 3.2.1.21). Catalysed by beta-glucosidase: bglS.
  Linamarin => Acetone cyanohydrin. Linamarin + H2O <=> Acetone cyanohydrin + beta-D-Glucose (R10040, EC 3.2.1.21). Catalysed by beta-glucosidase: bglS.
